# De Novo Triacylglycerol Biosynthesis TG(a-25:0/20:0/i-18:0) (SMP0146874, PW148543)

Organism: Mus musculus
Category: Metabolite Pathway / Metabolic
Propagated by homology from PW039923

## Summary
A triglyceride (TG, triacylglycerol, TAG, or triacylglyceride) is an ester derived from glycerol and three fatty acids. Triglycerides are the main constituents of body fat in humans and other animals, as well as vegetable fat. They are also present in the blood to enable the bidirectional transference of adipose fat and blood glucose from the liver, and are a major component of human skin oils. (Wikipedia) De novo biosynthesis of triglycerides is also known as the phosphatidic acid pathway, and it is mainly associated with the liver and adipose tissue. All membrane-localized enzymes are coloured dark green in the image. First, dihydroxyacetone phosphate (or glycerone phosphate) from glycolysis is used by the cytosolic enzyme glycerol-3-phosphate dehydrogenase [NAD(+)] to synthesize sn-glycerol 3-phosphate. Second, the mitochondrial outer membrane enzyme glycerol-3-phosphate acyltransferase esterifies an acyl-group to the sn-1 position of sn-glycerol 3-phosphate to form 1-acyl-sn-glycerol 3-phosphate (lysophosphatidic acid or LPA). The next three steps are localized to the endoplasmic reticulum membrane. The enzyme 1-acyl-sn-glycerol-3-phosphate acyltransferase converts LPA into phosphatidic acid (1,2-diacyl-sn-glycerol 3-phosphate) by esterifying an acyl-group to the sn-2 position of the glycerol backbone. Next, magnesium-dependent phosphatidate phosphatase catalyzes the conversion of phosphatidic acid into diacylglycerol. Last, the enzyme diacylglycerol O-acyltransferase synthesizes triacylglycerol from diacylglycerol and a fatty acyl-CoA.

## Reactions among these elements
1. Dihydroxyacetone phosphate + NADH => Glycerol 3-phosphate + NAD; catalysed by Glycerol-3-phosphate dehydrogenase [NAD(+)], cytoplasmic (Gpd1)
2. Anteisopentacosanoyl-CoA + Glycerol 3-phosphate => Coenzyme A + LysoPA(a-25:0/0:0); catalysed by Glycerol-3-phosphate acyltransferase (Gpam)
3. LysoPA(a-25:0/0:0) + Eicosanoyl-CoA => Coenzyme A + PA(a-25:0/20:0); catalysed by 1-Acyl-sn-glycerol-3-phosphate acyltransferase
4. PA(a-25:0/20:0) + Water => DG(a-25:0/20:0/0:0) + Phosphate; catalysed by Phosphatidate phosphatase
5. DG(a-25:0/20:0/0:0) + Isooctadecanoyl-CoA => TG(a-25:0/20:0/i-18:0) + Coenzyme A; catalysed by Diacylglycerol O-acyltransferase

## Proteins
Glycerol-3-phosphate dehydrogenase [NAD(+)], cytoplasmic (Gpd1, P13707)

## Metabolites
Anteisopentacosanoyl-CoA; Coenzyme A; DG(a-25:0/20:0/0:0); Dihydroxyacetone phosphate; Eicosanoyl-CoA; Glycerol 3-phosphate; Hydrogen Ion; Isooctadecanoyl-CoA; LysoPA(a-25:0/0:0); NAD; NADH; PA(a-25:0/20:0); Phosphate; TG(a-25:0/20:0/i-18:0); Water

## References
PMID 3027100, PMID 3755721, PMID 3015943, PMID 1721057, PMID 16682971, PMID 16141072, PMID 9299423, PMID 14656967, PMID 15367102, PMID 11792863, PMID 11138012, PMID 9789033